One subsystem of HS (PaulineGHG/aucomana), a genome-scale metabolic model of an organism or community that the file does not name: 3 reactions and 12 genes.

1. alcohol dehydrogenase, iron-containing
   ethanol + NAD+ ⇌ acetaldehyde + NADH + H+  (cytosol)
   Genes: (EcHS_A0421) or (EcHS_A3794) or (EcHS_A1563) or (EcHS_A4106) or (EcHS_A2582) or (EcHS_A1350) or (EcHS_A3443) or (EcHS_A0390) or (EcHS_A0651)

2. acetaldehyde dehydrogenase
   acetaldehyde + CoA + NAD+ ⇌ acetyl-CoA + NADH + H+  (cytosol)
   Genes: (EcHS_A1350) or (EcHS_A0415) or (EcHS_A2584)

3. pyruvate oxidoreductase
   CoA + pyruvate + 2 an oxidized ferredoxin [iron-sulfur] cluster ⇌ CO2 + 2 a reduced ferredoxin [iron-sulfur] cluster + H+ + acetyl-CoA  (cytosol)
   Genes: EcHS_A1102

Genes: EcHS_A1350, EcHS_A0415, EcHS_A2584, EcHS_A0421, EcHS_A3794, EcHS_A1563, EcHS_A4106, EcHS_A2582, EcHS_A3443, EcHS_A0390, EcHS_A0651, EcHS_A1102

Subsystem: pyruvate fermentation to ethanol III